ecoli_k12_genome (kshitijtandon/fisabio-gapseq-workshop): trehalose biosynthesis IV
Organism: an organism or community that the file does not name
3 reactions and 1 gene.

reaction | equation | compartment | EC | gene rule | PMID
rxn01134_c0: Maltose alpha-D-glucosylmutase | Maltose <-> TRHL | cytosol | 5.4.99.16 | NP_418660.1 | -
rxn15225_c0: Maltose alpha-D-glucosylmutase | alpha-Maltose <-> TRHL | cytosol | 5.4.99.16 | NP_418660.1 | -
rxn15226_c0: Maltose alpha-D-glucosylmutase | beta-Maltose <-> TRHL | cytosol | 5.4.99.16 | NP_418660.1 | -